Reactions with no subsystem in Lactiplantibacillus plantarum (part 2 of 2)
Subsystem of Lactobacillus plantarum strain B21 (Tjmoutinho/Lactobacillus), a genome-scale metabolic model of Lactiplantibacillus plantarum. It holds 287 reactions and 249 genes.

143. 14-methyl-3-oxo-hexa-decanoyl-ACP:NADP+ oxidoreductase (rxn05380_c), EC 1.1.1.0
   NADPH + H+ + 14-methyl-3-oxo-hexa-decanoyl-ACP => NADP + 14-methyl-3-hydroxy-hexa-decanoyl-ACP  (cytosol)

144. 14-methyl-3-hydroxy-hexa-decanoyl-ACP hydro-lyase (rxn05381_c), EC 4.2.1.0
   14-methyl-3-hydroxy-hexa-decanoyl-ACP => H2O + 14-methyl-trans-hexa-dec-2-enoyl-ACP  (cytosol)

145. 14-methyl-trans-hexa-dec-2-enoyl-ACP:NAD+ oxidoreductase (A-specific) (rxn05438_c), EC 1.3.1.0
   NADH + H+ + 14-methyl-trans-hexa-dec-2-enoyl-ACP => NAD + 14-methyl-hexa-decanoyl-ACP  (cytosol)
   Genes: 1590_._144_._peg_._1445

146. DNA replication (rxn13783_c)
   => DNA replication  (cytosol)
   Genes: 1590_._144_._peg_._1 and 1590_._144_._peg_._1300 and 1590_._144_._peg_._1389 and 1590_._144_._peg_._1404 and 1590_._144_._peg_._1587 and 1590_._144_._peg_._1588 and 1590_._144_._peg_._1595 and 1590_._144_._peg_._1619 and 1590_._144_._peg_._1628 and 1590_._144_._peg_._1629 and 1590_._144_._peg_._1636 and 1590_._144_._peg_._1883 and 1590_._144_._peg_._2 and 1590_._144_._peg_._5 and 1590_._144_._peg_._574 and 1590_._144_._peg_._580 and 1590_._144_._peg_._6 and 1590_._144_._peg_._8 and 1590_._144_._peg_._991

147. ATP:guanidinoethyyl-methyl-phosphate phosphotransferase (rxn03046_c), EC 2.7.3.7
   ATP + Guanidinoethyl methyl phosphate <=> ADP + H+ + N'-Phosphoguanidinoethyl methyl phosphate  (cytosol)
   Genes: 1590_._144_._peg_._709

148. ATP:D-ribose-5-phosphate 1-phosphotransferase (rxn00771_c), EC 2.7.1.18
   ATP + H+ + ribose-5-phosphate <=> ADP + Ribose 1,5-bisphosphate  (cytosol)
   Genes: 1590_._144_._peg_._2095

149. isopentadecanoyl-lipoteichoic acid synthesis (n=24), linked, glucose substituted (rxn10304_c), EC 2.4.1.52
   24 UDP-glucose + Isopentadecanoyllipoteichoic acid (n=24), linked, unsubstituted <=> 24 UDP + Isopentadecanoyllipoteichoic acid (n=24), linked, glucose substituted  (cytosol)
   Genes: 1590_._144_._peg_._1123 or 1590_._144_._peg_._1128 or 1590_._144_._peg_._1129 or 1590_._144_._peg_._1130

150. isohexadecanoyl-phosphatidate cytidylyltransferase (rxn10225_c), EC 2.7.7.41
   CTP + 1,2-diisohexadecanoyl-sn-glycerol 3-phosphate <=> PPi + H+ + CDP-1,2-diisohexadecanoylglycerol  (cytosol)
   Genes: 1590_._144_._peg_._1758

151. rxn03463 (rxn03463_c), EC 2.4.99.8
   CMP-N-acetylneuraminate + GT1a <=> CMP + H+ + GQ1  (cytosol)
   Genes: 1590_._144_._peg_._1377

152. Acylneuraminyl hydrolase (rxn03465_c), EC 3.2.1.18
   Neu5Ac + GT1b <=> H2O + GQ1  (cytosol)
   Genes: 1590_._144_._peg_._3127

153. Lactose galactohydrolase (rxn00816_c), EC 3.2.1.108, 3.2.1.23
   H2O + LACT <=> D-Glucose + Galactose  (cytosol)
   Genes: 1590_._144_._peg_._3000 or 1590_._144_._peg_._2987 or 1590_._144_._peg_._3001 or 1590_._144_._peg_._2987

154. Maltodextrin glucosidase (maltopentaose) (rxn08934_c)
   H2O + Maltopentaose <=> D-Glucose + Maltotetraose  (cytosol)
   Genes: 1590_._144_._peg_._154 or 1590_._144_._peg_._169 or 1590_._144_._peg_._172 or 1590_._144_._peg_._3125

155. D-Glucose-1-phosphate:D-glucose-1-phosphate 6-phosphotransferase (rxn00013_c), EC 2.7.1.41
   2 H+ + 2 Glucose-1-phosphate <=> D-Glucose + D-glucose-1,6-biphosphate  (cytosol)
   Genes: 1590_._144_._peg_._225

156. Maltodextrin glucosidase (maltohexaose) (rxn08935_c)
   H2O + Maltohexaose <=> D-Glucose + Maltopentaose  (cytosol)
   Genes: 1590_._144_._peg_._154 or 1590_._144_._peg_._169 or 1590_._144_._peg_._172 or 1590_._144_._peg_._3125

157. Maltodextrin glucosidase (maltotetraose) (rxn08933_c)
   H2O + Maltotetraose <=> D-Glucose + Amylotriose  (cytosol)
   Genes: 1590_._144_._peg_._154 or 1590_._144_._peg_._169 or 1590_._144_._peg_._172 or 1590_._144_._peg_._3125

158. D-glucose aldose-ketose-isomerase (rxn00223_c), EC 5.3.1.5
   D-Glucose <=> D-Fructose  (cytosol)
   Genes: 1590_._144_._peg_._2196

159. ATP:D-fructose 6-phosphotransferase (rxn00547_c), EC 2.7.1.1, 2.7.1.4
   ATP + D-Fructose <=> ADP + H+ + D-fructose-6-phosphate  (cytosol)
   Genes: 1590_._144_._peg_._164 or 1590_._144_._peg_._2805 or 1590_._144_._peg_._3134

160. ITP:D-fructose-6-phosphate 1-phosphotransferase (rxn00557_c), EC 2.7.1.11
   ITP + D-fructose-6-phosphate <=> H+ + IDP + D-fructose-1,6-bisphosphate  (cytosol)
   Genes: 1590_._144_._peg_._1146 or 1590_._144_._peg_._878

161. UTP:D-fructose-6-phosphate 1-phosphotransferase (rxn00556_c), EC 2.7.1.11
   UTP + D-fructose-6-phosphate <=> UDP + H+ + D-fructose-1,6-bisphosphate  (cytosol)
   Genes: 1590_._144_._peg_._1146 or 1590_._144_._peg_._878

162. ADP:D-fructose-6-phosphate 1-phosphotransferase (rxn04043_c), EC 2.7.1.146
   ADP + D-fructose-6-phosphate <=> AMP + 2 H+ + D-fructose-1,6-bisphosphate  (cytosol)
   Genes: 1590_._144_._peg_._1985 or 1590_._144_._peg_._3156

163. CTP:D-fructose-6-phosphate 1-phosphotransferase (rxn00554_c), EC 2.7.1.11
   CTP + D-fructose-6-phosphate <=> H+ + CDP + D-fructose-1,6-bisphosphate  (cytosol)
   Genes: 1590_._144_._peg_._1146 or 1590_._144_._peg_._878

164. D-Mannitol-1-phosphate:NAD+ 5-oxidoreductase (rxn00546_c), EC 1.1.1.17
   NAD + D-mannitol-1-phosphate <=> NADH + H+ + D-fructose-6-phosphate  (cytosol)
   Genes: 1590_._144_._peg_._208 or 1590_._144_._peg_._208

165. D-mannose-6-phosphate aldose-ketose-isomerase (rxn00559_c), EC 5.3.1.8
   D-mannose-6-phosphate <=> D-fructose-6-phosphate  (cytosol)
   Genes: 1590_._144_._peg_._2098

166. D-glucose-6-phosphate aldose-ketose-isomerase (rxn00558_c), EC 5.3.1.9
   D-glucose-6-phosphate <=> D-fructose-6-phosphate  (cytosol)
   Genes: 1590_._144_._peg_._2196

167. Maltodextrin glucosidase (maltoheptaose) (rxn08936_c)
   H2O + Maltoheptaose <=> D-Glucose + Maltohexaose  (cytosol)
   Genes: 1590_._144_._peg_._154 or 1590_._144_._peg_._169 or 1590_._144_._peg_._172 or 1590_._144_._peg_._3125

168. beta-glucosidase (methyl-alpha-D-glucoside) (rxn09978_c), EC 3.2.1.21
   H2O + alpha-Methyl-D-glucoside <=> D-Glucose + Methanol  (cytosol)
   Genes: 1590_._144_._peg_._3127

169. beta-glucosidase (rxn09979_c), EC 3.2.1.21
   H2O + beta-Methylglucoside <=> D-Glucose + Methanol  (cytosol)
   Genes: 1590_._144_._peg_._3127

170. Gal-beta1->3GalNAc-beta1->4Gal-beta1->4Glc-beta1->1'Cer galactohydrolase (rxn03462_c), EC 3.2.1.23
   H2O + GA1 <=> Galactose + GA2  (cytosol)
   Genes: 1590_._144_._peg_._2987

171. rxn06752 (rxn06752_c), EC 3.2.1.18
   H2O + GM2 <=> Neu5Ac + GA2  (cytosol)
   Genes: 1590_._144_._peg_._3127

172. rxn06394 (rxn06394_c), EC 3.2.1.18
   Neu5Ac + LacCer <=> H2O + GM3  (cytosol)
   Genes: 1590_._144_._peg_._3127

173. rxn03467 (rxn03467_c), EC 3.2.1.18
   H2O + GT1b <=> Neu5Ac + GD1b  (cytosol)
   Genes: 1590_._144_._peg_._3127

174. rxn06760 (rxn06760_c), EC 3.2.1.18
   Neu5Ac + GM1 <=> H2O + GD1a  (cytosol)
   Genes: 1590_._144_._peg_._3127

175. rxn03185 (rxn03185_c), EC 2.4.99.8
   CMP-N-acetylneuraminate + GD1a <=> CMP + H+ + GT1b  (cytosol)
   Genes: 1590_._144_._peg_._1377

176. rxn06759 (rxn06759_c), EC 2.4.99.8
   CMP-N-acetylneuraminate + GM1 <=> CMP + H+ + GD1b  (cytosol)
   Genes: 1590_._144_._peg_._1377

177. ATP:nucleoside-phosphate phosphotransferase (rxn05814_c), EC 2.7.4.4
   ATP + Nucleoside phosphate <=> ADP + NDP  (cytosol)
   Genes: 1590_._144_._peg_._1386

178. myristoyl-lipoteichoic acid synthesis (n=24), unlinked, D-alanine substituted (rxn10317_c)
   24 ATP + 24 D-Alanine + Myristoyllipoteichoic acid (n=24), linked, unsubstituted => 24 PPi + 24 AMP + 50 H+ + Myristoyllipoteichoic acid (n=24), linked, D-alanine substituted  (cytosol)
   Genes: 1590_._144_._peg_._1728

179. L-Serine hydro-lyase (adding homocysteine) (rxn00953_c), EC 4.2.1.22
   L-Serine + Homocysteine <=> H2O + Cystathionine  (cytosol)
   Genes: 1590_._144_._peg_._228 or 1590_._144_._peg_._228

180. CDP-diacylglycerol synthetase (n-C14:1) (rxn08308_c), EC 2.7.7.41
   CTP + 1,2-ditetradec-7-enoyl-sn-glycerol 3-phosphate <=> PPi + H+ + CDP-1,2-ditetradec-7-enoylglycerol  (cytosol)
   Genes: 1590_._144_._peg_._1758

181. NADH dehydrogenase (menaquinone-8 & 0 protons) (rxn08971_c), EC 1.6.5.3
   NADH + H+ + Menaquinone 8 => NAD + Menaquinol 8  (cytosol)
   Genes: 1590_._144_._peg_._282

182. quinone reductase (rxn08976_c), EC 1.6.5.2, 1.6.5.3
   NADH + H+ + 2-Demethylmenaquinone 8 => NAD + 2-Demethylmenaquinol 8  (cytosol)
   Genes: 1590_._144_._peg_._282

183. rxn02687 (rxn02687_c), EC 1.1.1.379, 1.2.1.-
   NAD + (R)-Mandelate <=> NADH + H+ + Benzoylformate  (cytosol)
   Genes: 1590_._144_._peg_._2251

184. ATP:sedoheptulose 1-phosphotransferase (rxn02703_c), EC 2.7.1.3
   ATP + Volemulose <=> ADP + Sedoheptulose 1-phosphate  (cytosol)
   Genes: 1590_._144_._peg_._767

185. reduced-riboflavin:NAD+ oxidoreductase (rxn08521_c), EC 1.5.1.30, 1.5.1.41
   NADH + 2 H+ + Riboflavin <=> NAD + Reduced riboflavin  (cytosol)
   Genes: 1590_._144_._peg_._1374

186. 2-Acetolactate carboxy-lyase (rxn02113_c), EC 4.1.1.5
   H+ + ALCTT => CO2 + ACTN  (cytosol)
   Genes: 1590_._144_._peg_._1738

187. NAD kinase (dTTP) (rxn10060_c), EC 2.7.1.23
   NAD + TTP <=> NADP + H+ + dTDP  (cytosol)
   Genes: 1590_._144_._peg_._1958

188. methionyl aminopeptidase (rxn12638_c)
   H2O + gly-pro-L => Glycine + L-Proline  (cytosol)
   Genes: 1590_._144_._peg_._229 or 1590_._144_._peg_._1370

189. isotetradecanoyl-phosphatidate cytidylyltransferase (rxn10222_c), EC 2.7.7.41
   CTP + 1,2-diisotetradecanoyl-sn-glycerol 3-phosphate <=> PPi + H+ + CDP-1,2-diisotetradecanoylglycerol  (cytosol)
   Genes: 1590_._144_._peg_._1758

190. lactate oxidation (rxn08792_c), EC 1.1.2.3
   L-Lactate + Ubiquinone-8 => Pyruvate + Ubiquinol-8  (cytosol)
   Genes: 1590_._144_._peg_._1080 or 1590_._144_._peg_._2069 or 1590_._144_._peg_._323 or 1590_._144_._peg_._479 or 1590_._144_._peg_._950

191. 2-Acetolactate pyruvate-lyase (carboxylating) (rxn02185_c), EC 2.2.1.6
   TPP + ALCTT <=> Pyruvate + 2-Hydroxyethyl-ThPP  (cytosol)
   Genes: 1590_._144_._peg_._873

192. Biuret amidohydrolase (rxn03848_c), EC 3.5.1.84
   H2O + H+ + Biuret <=> CO2 + NH3 + Urea  (cytosol)
   Genes: 1590_._144_._peg_._1905 or 1590_._144_._peg_._2551

193. D-ribose aldose-ketose-isomerase (rxn00798_c), EC 5.3.1.20
   D-Ribose <=> D-Ribulose  (cytosol)
   Genes: 1590_._144_._peg_._1424

194. isopentadecanoyl-lipoteichoic acid synthesis (n=24), unlinked, D-alanine substituted (rxn10322_c)
   24 ATP + 24 D-Alanine + Isopentadecanoyllipoteichoic acid (n=24), linked, unsubstituted => 24 PPi + 24 AMP + 48 H+ + Isopentadecanoyllipoteichoic acid (n=24), linked, D-alanine substituted  (cytosol)
   Genes: 1590_._144_._peg_._1728

195. 14-methyl-trans-pentadec-2-enoyl-ACP:NAD+ oxidoreductase (A-specific) (rxn05450_c), EC 1.3.1.0
   NADH + H+ + 14-methyl-trans-pentadec-2-enoyl-ACP => NAD + 14-methyl-pentadecanoyl-ACP  (cytosol)
   Genes: 1590_._144_._peg_._1445

196. Undecaprenyl-diphospho-N-acetylmuramoyl-(N-acetylglucosamine)- (rxn03406_c), EC 6.3.1.2
   ATP + NH3 + Undecaprenyl-diphospho-N-acetylmuramoyl-(N-acetylglucosamine)-L-alanyl-D-glutamyl-L-lysyl-D-alanyl-D-alanine => ADP + Phosphate + H+ + Undecaprenyl-diphospho-N-acetylmuramoyl-(N-acetylglucosamine)-L-alanyl-D-glutaminyl-L-lysyl-D-alanyl-D-alanine  (cytosol)
   Genes: 1590_._144_._peg_._1358

197. 10-methyl-trans-undec-2-enoyl-ACP:NAD+ oxidoreductase (A-specific) (rxn05448_c), EC 1.3.1.0
   NADH + H+ + 10-methyl-trans-undec-2-enoyl-ACP => NAD + 10-methyl-undecanoyl-ACP  (cytosol)
   Genes: 1590_._144_._peg_._1445

198. 10-methyl-undecanoyl-ACP:malonyl-[acyl-carrier-protein] C-acyltransferase (decarboxylating) (rxn05425_c), EC 2.3.1.0
   Malonyl-acyl-carrierprotein- + 10-methyl-undecanoyl-ACP => CO2 + ACP + 12-methyl-3-oxo-tridecanoyl-ACP  (cytosol)
   Genes: (1590_._144_._peg_._1435 or 1590_._144_._peg_._534) and 1590_._144_._peg_._1439

199. 6-methyl-trans-hept-2-enoyl-ACP:NAD+ oxidoreductase (A-specific) (rxn05446_c), EC 1.3.1.0
   NADH + H+ + 6-methyl-trans-hept-2-enoyl-ACP => NAD + 6-methyl-heptanoyl-ACP  (cytosol)
   Genes: 1590_._144_._peg_._1445

200. 6-methyl-heptanoyl-ACP:malonyl-[acyl-carrier-protein] C-acyltransferase (decarboxylating) (rxn05417_c), EC 2.3.1.0
   Malonyl-acyl-carrierprotein- + 6-methyl-heptanoyl-ACP => CO2 + ACP + 8-methyl-3-oxo-nonanoyl-ACP  (cytosol)
   Genes: (1590_._144_._peg_._1435 or 1590_._144_._peg_._534) and 1590_._144_._peg_._1439

201. guanylate kinase (GMP:dATP) (rxn09562_c)
   H+ + dATP + GMP <=> GDP + dADP  (cytosol)
   Genes: 1590_._144_._peg_._1386

202. rxn03282 (rxn03282_c), EC 1.1.1.1
   NAD + 5beta-Cholestane-3alpha,7alpha,26-triol <=> NADH + H+ + 3alpha,7alpha-Dihydroxy-5beta-cholestan-26-al  (cytosol)
   Genes: 1590_._144_._peg_._1430 or 1590_._144_._peg_._2505 or 1590_._144_._peg_._2651 or 1590_._144_._peg_._2734 or 1590_._144_._peg_._299 or 1590_._144_._peg_._3158

203. Isomaltose 6-alpha-D-glucanohydrolase (rxn01259_c), EC 3.2.1.10
   H2O + Brachiose => 2 D-Glucose  (cytosol)
   Genes: 1590_._144_._peg_._154 or 1590_._144_._peg_._169 or 1590_._144_._peg_._172 or 1590_._144_._peg_._3125

204. RNA transcription (rxn13784_c)
   => RNA transcription  (cytosol)
   Genes: 1590_._144_._peg_._1403 and 1590_._144_._peg_._1697 and 1590_._144_._peg_._1751 and 1590_._144_._peg_._3180 and 1590_._144_._peg_._32 and 1590_._144_._peg_._33 and 1590_._144_._peg_._884 and 1590_._144_._peg_._885 and 1590_._144_._peg_._917

205. farnesyl-diphosphate:farnesyl-diphosphate farnesyltransferase (4,4'-diapophytoene forming) (rxn11684_c), EC 2.5.1.96
   2 PPi + 2 H+ + Dehydrosqualene => 2 Farnesyldiphosphate  (cytosol)
   Genes: 1590_._144_._peg_._2833

206. N-Methylhexanamide amidohydrolase (rxn02584_c), EC 3.5.1.39
   H2O + N-Methylhexanamide <=> Methanamine + Hexanoate  (cytosol)
   Genes: 1590_._144_._peg_._2028

207. CDP-diacylglycerol synthetase (n-C12:0) (rxn08306_c), EC 2.7.7.41
   CTP + 1,2-didodecanoyl-sn-glycerol 3-phosphate <=> PPi + H+ + CDP-1,2-didodecanoylglycerol  (cytosol)
   Genes: 1590_._144_._peg_._1758

208. alpha-D-Hexose 1-phosphate 1,6-phosphomutase (rxn02379_c), EC 5.4.2.2
   alpha-D-Hexose 1-phosphate <=> alpha-D-Hexose 6-phosphate  (cytosol)
   Genes: 1590_._144_._peg_._27 or 1590_._144_._peg_._58

209. Acetyl-CoA:maltose O-acetyltransferase (rxn01133_c), EC 2.3.1.79
   Acetyl-CoA + Maltose => CoA + Acetyl-maltose  (cytosol)
   Genes: 1590_._144_._peg_._3064

210. isotetradecanoyl-lipoteichoic acid synthesis (n=24), unlinked, D-alanine substituted (rxn10321_c)
   24 ATP + 24 D-Alanine + Isotetradecanoyllipoteichoic acid (n=24), linked, unsubstituted => 24 PPi + 24 AMP + 48 H+ + Isotetradecanoyllipoteichoic acid (n=24), linked, D-alanine substituted  (cytosol)
   Genes: 1590_._144_._peg_._1728

211. aminopeptidase (rxn12643_c), EC 3.4.13.18
   H2O + Ala-Leu => L-Alanine + L-Leucine  (cytosol)
   Genes: 1590_._144_._peg_._229 or 1590_._144_._peg_._1370

212. Secondary_alcohol:NAD+ oxidoreductase (rxn05872_c), EC 1.1.1.1
   NAD + Secondary alcohol <=> NADH + H+ + Ketone  (cytosol)
   Genes: 1590_._144_._peg_._1430 or 1590_._144_._peg_._2505 or 1590_._144_._peg_._2651 or 1590_._144_._peg_._2734 or 1590_._144_._peg_._299 or 1590_._144_._peg_._3158

213. myristoyl-lipoteichoic acid synthesis (n=24), linked, glucose substituted (rxn10299_c), EC 2.4.1.52
   24 UDP-glucose + Myristoyllipoteichoic acid (n=24), linked, unsubstituted <=> 24 UDP + Myristoyllipoteichoic acid (n=24), linked, glucose substituted  (cytosol)
   Genes: 1590_._144_._peg_._1123 or 1590_._144_._peg_._1128 or 1590_._144_._peg_._1129 or 1590_._144_._peg_._1130

214. Protein biosynthesis (rxn13782_c)
   => Protein biosynthesis  (cytosol)
   Genes: (1590_._144_._peg_._1347 or 1590_._144_._peg_._557) and (1590_._144_._peg_._1502 or 1590_._144_._peg_._832) and (1590_._144_._peg_._1952 or 1590_._144_._peg_._905) and (1590_._144_._peg_._447 or 1590_._144_._peg_._879) and 1590_._144_._peg_._11 and 1590_._144_._peg_._1134 and 1590_._144_._peg_._1189 and 1590_._144_._peg_._1301 and 1590_._144_._peg_._1303 and 1590_._144_._peg_._1304 and 1590_._144_._peg_._1337 and 1590_._144_._peg_._1338 and 1590_._144_._peg_._1367 and 1590_._144_._peg_._1369 and 1590_._144_._peg_._1390 and 1590_._144_._peg_._1397 and 1590_._144_._peg_._1408 and 1590_._144_._peg_._1412 and 1590_._144_._peg_._1699 and 1590_._144_._peg_._1700 and 1590_._144_._peg_._1707 and 1590_._144_._peg_._1714 and 1590_._144_._peg_._1715 and 1590_._144_._peg_._1763 and 1590_._144_._peg_._1881 and 1590_._144_._peg_._1882 and 1590_._144_._peg_._1929 and 1590_._144_._peg_._2009 and 1590_._144_._peg_._2045 and 1590_._144_._peg_._2054 and 1590_._144_._peg_._2447 and 1590_._144_._peg_._3181 and 1590_._144_._peg_._404 and 1590_._144_._peg_._424 and 1590_._144_._peg_._455 and 1590_._144_._peg_._486 and 1590_._144_._peg_._491 and 1590_._144_._peg_._551 and 1590_._144_._peg_._552 and 1590_._144_._peg_._562 and 1590_._144_._peg_._563 and 1590_._144_._peg_._7 and 1590_._144_._peg_._887 and 1590_._144_._peg_._888 and 1590_._144_._peg_._891 and 1590_._144_._peg_._892 and 1590_._144_._peg_._893 and 1590_._144_._peg_._894 and 1590_._144_._peg_._895 and 1590_._144_._peg_._896 and 1590_._144_._peg_._897 and 1590_._144_._peg_._898 and 1590_._144_._peg_._899 and 1590_._144_._peg_._9 and 1590_._144_._peg_._900 and 1590_._144_._peg_._901 and 1590_._144_._peg_._902 and 1590_._144_._peg_._903 and 1590_._144_._peg_._904 and 1590_._144_._peg_._906 and 1590_._144_._peg_._907 and 1590_._144_._peg_._908 and 1590_._144_._peg_._909 and 1590_._144_._peg_._910 and 1590_._144_._peg_._911 and 1590_._144_._peg_._915 and 1590_._144_._peg_._916 and 1590_._144_._peg_._918 and 1590_._144_._peg_._930 and 1590_._144_._peg_._931 and 1590_._144_._peg_._994 and 1590_._144_._peg_._995 and 1590_._144_._peg_._996

215. CDP-diacylglycerol synthetase (n-C16:1) (rxn08310_c), EC 2.7.7.41
   CTP + 1,2-dihexadec-9-enoyl-sn-glycerol 3-phosphate <=> PPi + H+ + CDP-1,2-dihexadec-9-enoylglycerol  (cytosol)
   Genes: 1590_._144_._peg_._1758

216. anteisopentadecanoyl-phosphatidate cytidylyltransferase (rxn10224_c), EC 2.7.7.41
   CTP + 1,2-dianteisopentadecanoyl-sn-glycerol 3-phosphate <=> PPi + H+ + CDP-1,2-dianteisopentadecanoylglycerol  (cytosol)
   Genes: 1590_._144_._peg_._1758

217. palmitoyl-lipoteichoic acid synthesis (n=24), unlinked, D-alanine substituted (rxn10316_c)
   24 ATP + 24 D-Alanine + Palmitoyllipoteichoic acid (n=24), linked, unsubstituted => 24 PPi + 24 AMP + 48 H+ + Palmitoyllipoteichoic acid (n=24), linked, D-alanine substituted  (cytosol)
   Genes: 1590_._144_._peg_._1728

218. isohexadecanoyl-lipoteichoic acid synthesis (n=24), unlinked, D-alanine substituted (rxn10324_c)
   24 ATP + 24 D-Alanine + Isohexadecanoyllipoteichoic acid (n=24), linked, unsubstituted => 24 PPi + 24 AMP + 48 H+ + Isohexadecanoyllipoteichoic acid (n=24), linked, D-alanine substituted  (cytosol)
   Genes: 1590_._144_._peg_._1728

219. Maltodextrin glucosidase (dextrin) (rxn09989_c)
   5 H2O + Dextrin => 6 D-Glucose  (cytosol)
   Genes: 1590_._144_._peg_._154 or 1590_._144_._peg_._169 or 1590_._144_._peg_._172 or 1590_._144_._peg_._3125

220. anteisopentadecanoyl-lipoteichoic acid synthesis (n=24), linked, glucose substituted (rxn10305_c), EC 2.4.1.52
   24 UDP-glucose + Anteisopentadecanoyllipoteichoic acid (n=24), linked, unsubstituted <=> 24 UDP + Anteisopentadecanoyllipoteichoic acid (n=24), linked, glucose substituted  (cytosol)
   Genes: 1590_._144_._peg_._1123 or 1590_._144_._peg_._1128 or 1590_._144_._peg_._1129 or 1590_._144_._peg_._1130

221. UDPglucosamine 4-epimerase (rxn02737_c), EC 5.1.3.16
   UDP-glucosamine <=> UDP-galactosamine  (cytosol)
   Genes: 1590_._144_._peg_._1862 or 1590_._144_._peg_._2998 or 1590_._144_._peg_._584

222. Arbutin 6-phosphate glucohydrolase (rxn08025_c), EC 3.2.1.86
   H2O + Arbutin-6P <=> D-glucose-6-phosphate + Quinol  (cytosol)
   Genes: 1590_._144_._peg_._1198 or 1590_._144_._peg_._2420 or 1590_._144_._peg_._2421 or 1590_._144_._peg_._2614 or 1590_._144_._peg_._2715 or 1590_._144_._peg_._3027 or 1590_._144_._peg_._3039 or 1590_._144_._peg_._3040 or 1590_._144_._peg_._411

223. trehalose 6-phosphate:phosphate b-D-glucosyltransferase (rxn04020_c), EC 2.4.1.216
   Phosphate + Trehalose 6-phosphate <=> D-glucose-6-phosphate + beta-D-Glucose 1-phosphate  (cytosol)
   Genes: 1590_._144_._peg_._28

224. 6-phospho-beta-glucosidase (rxn09992_c)
   H2O + Salicin-6P => D-glucose-6-phosphate + Saligenin  (cytosol)
   Genes: 1590_._144_._peg_._1198 or 1590_._144_._peg_._2420 or 1590_._144_._peg_._2421 or 1590_._144_._peg_._2614 or 1590_._144_._peg_._2715 or 1590_._144_._peg_._3027 or 1590_._144_._peg_._3039 or 1590_._144_._peg_._3040 or 1590_._144_._peg_._411

225. citrate oxaloacetate-lyase (forming acetate from the pro-S carboxymethyl group of citrate) (rxn00265_c), EC 4.1.3.6
   Citrate <=> Acetate + Oxaloacetate  (cytosol)
   Genes: 1590_._144_._peg_._956 or 1590_._144_._peg_._957 or 1590_._144_._peg_._955

226. ATP:erythritol 4-phosphotransferase (rxn01754_c), EC 2.7.1.27
   ATP + Phycite <=> ADP + D-Erythritol 4-phosphate  (cytosol)
   Genes: 1590_._144_._peg_._341 or 1590_._144_._peg_._702

227. 3-Oxooctodecanoyl-ACP:malonyl-[acyl-carrier-protein] C-acyltransferase (decarboxylating) (rxn05460_c), EC 2.3.1.0
   hexadecanoyl-acp + Malonyl-acyl-carrierprotein- => CO2 + ACP + 3-Oxooctodecanoyl-ACP  (cytosol)
   Genes: (1590_._144_._peg_._1435 or 1590_._144_._peg_._534) and 1590_._144_._peg_._1439

228. rxn04132 (rxn04132_c)
   H2O + 5-Hydroxyisourate => CO2 + H+ + (R)-Allantoin  (cytosol)

229. L-Lactate dehydrogenase (menaquinone) (rxn08793_c), EC 1.1.2.3
   L-Lactate + Menaquinone 8 => Pyruvate + Menaquinol 8  (cytosol)
   Genes: 1590_._144_._peg_._1080 or 1590_._144_._peg_._2069 or 1590_._144_._peg_._323 or 1590_._144_._peg_._479 or 1590_._144_._peg_._950

230. anteisopentadecanoyl-lipoteichoic acid synthesis (n=24), unlinked, D-alanine substituted (rxn10323_c)
   24 ATP + 24 D-Alanine + Anteisopentadecanoyllipoteichoic acid (n=24), linked, unsubstituted => 24 PPi + 24 AMP + 47 H+ + Anteisopentadecanoyllipoteichoic acid (n=24), linked, D-alanine substituted  (cytosol)
   Genes: 1590_._144_._peg_._1728

231. Se-Adenosylselenohomocysteine hydrolase (rxn03378_c), EC 3.3.1.1
   H2O + Se-Adenosylselenohomocysteine <=> Adenosine + Selenohomocysteine  (cytosol)
   Genes: 1590_._144_._peg_._1427

232. L-Serine hydro-lyase (adding homocysteine) (rxn03380_c), EC 4.2.1.22
   L-Serine + Selenohomocysteine <=> H2O + Selenocystathionine  (cytosol)
   Genes: 1590_._144_._peg_._228

233. ATP:protein-L-histidine N(pi)-phosphotransferase (rxn06197_c), EC 2.7.13.1
   ATP + Protein histidine <=> ADP + H+ + Protein N-pros-phosphohistidine  (cytosol)
   Genes: 1590_._144_._peg_._189 or 1590_._144_._peg_._1977 or 1590_._144_._peg_._279

234. isotetradecanoyl-lipoteichoic acid synthesis (n=24), linked, glucose substituted (rxn10303_c), EC 2.4.1.52
   24 UDP-glucose + Isotetradecanoyllipoteichoic acid (n=24), linked, unsubstituted <=> 24 UDP + Isotetradecanoyllipoteichoic acid (n=24), linked, glucose substituted  (cytosol)
   Genes: 1590_._144_._peg_._1123 or 1590_._144_._peg_._1128 or 1590_._144_._peg_._1129 or 1590_._144_._peg_._1130

235. CDP-diacylglycerol synthetase (n-C18:1) (rxn08312_c), EC 2.7.7.41
   CTP + 1,2-dioctadec-11-enoyl-sn-glycerol 3-phosphate <=> PPi + H+ + CDP-1,2-dioctadec-11-enoylglycerol  (cytosol)
   Genes: 1590_._144_._peg_._1758

236. rxn06750 (rxn06750_c), EC 2.4.99.8
   CMP-N-acetylneuraminate + GM2 <=> CMP + H+ + GD2  (cytosol)
   Genes: 1590_._144_._peg_._1377

237. CDP-diacylglycerol synthetase (n-C16:0) (rxn08309_c), EC 2.7.7.41
   CTP + 1,2-dihexadecanoyl-sn-glycerol 3-phosphate <=> PPi + H+ + CDP-1,2-dihexadecanoylglycerol  (cytosol)
   Genes: 1590_._144_._peg_._1758

238. PPTT (rxn03892_c), EC 2.5.1.-, 2.5.1.33
   Isopentenyldiphosphate + pendp => PPi + H+ + all-trans-Hexaprenyl diphosphate  (cytosol)
   Genes: (1590_._144_._peg_._919 or 1590_._144_._peg_._984) or 1590_._144_._peg_._920

239. trans-hexaprenyltranstransferase (rxn03891_c), EC 2.5.1.-, 2.5.1.30
   Isopentenyldiphosphate + all-trans-Hexaprenyl diphosphate => PPi + H+ + all-trans-Heptaprenyl diphosphate  (cytosol)
   Genes: (1590_._144_._peg_._919 or 1590_._144_._peg_._984) and 1590_._144_._peg_._920

240. rxn12008 (rxn12008_c), EC 2.5.1.-
   Isopentenyldiphosphate + all-trans-Heptaprenyl diphosphate => PPi + H+ + Farnesylfarnesylgeraniol  (cytosol)

241. 4-methyl-trans-pent-2-enoyl-ACP:NAD+ oxidoreductase (A-specific) (rxn05445_c), EC 1.3.1.0
   NADH + H+ + 4-methyl-trans-pent-2-enoyl-ACP => NAD + 4-methyl-pentanoyl-ACP  (cytosol)
   Genes: 1590_._144_._peg_._1445

242. 4-methyl-pentanoyl-ACP:malonyl-[acyl-carrier-protein] C-acyltransferase (decarboxylating) (rxn05413_c), EC 2.3.1.0
   Malonyl-acyl-carrierprotein- + 4-methyl-pentanoyl-ACP => CO2 + ACP + 6-methyl-3-oxo-heptanoyl-ACP  (cytosol)
   Genes: (1590_._144_._peg_._1435 or 1590_._144_._peg_._534) and 1590_._144_._peg_._1439

243. 12-methyl-trans-tridec-2-enoyl-ACP:NAD+ oxidoreductase (A-specific) (rxn05449_c), EC 1.3.1.0
   NADH + H+ + 12-methyl-trans-tridec-2-enoyl-ACP => NAD + 12-methyl-tridecanoyl-ACP  (cytosol)
   Genes: 1590_._144_._peg_._1445

244. 12-methyl-tridecanoyl-ACP:malonyl-[acyl-carrier-protein] C-acyltransferase (decarboxylating) (rxn05429_c), EC 2.3.1.0
   Malonyl-acyl-carrierprotein- + 12-methyl-tridecanoyl-ACP => CO2 + ACP + 14-methyl-3-oxo-pentadecanoyl-ACP  (cytosol)
   Genes: (1590_._144_._peg_._1435 or 1590_._144_._peg_._534) and 1590_._144_._peg_._1439

245. [Protein]-L-serine epimerase (rxn06870_c), EC 5.1.1.16
   Protein serine <=> [Protein]-D-serine  (cytosol)
   Genes: 1590_._144_._peg_._2001

246. ADP:D-ribose-5-phosphate adenylyltransferase (rxn00773_c), EC 2.7.7.35
   ADP + ribose-5-phosphate <=> Phosphate + ADPribose  (cytosol)
   Genes: 1590_._144_._peg_._1082 or 1590_._144_._peg_._238

247. CMP-N-acetylneuraminate:alpha-N-acetylneuraminyl-2,3-beta-D-galactoside alpha-2,8-N-acetylneuraminyltransferase (rxn06728_c), EC 2.4.99.8
   CMP-N-acetylneuraminate + alpha-N-Acetylneuraminyl-2,3-beta-D-galactosyl-R <=> CMP + H+ + alpha-N-Acetylneuraminyl-2,8-alpha-N-acetylneuraminyl-2,3-beta-D- galactosyl-R  (cytosol)
   Genes: 1590_._144_._peg_._1377

248. isohexadecanoyl-lipoteichoic acid synthesis (n=24), linked, glucose substituted (rxn10306_c), EC 2.4.1.52
   24 UDP-glucose + Isohexadecanoyllipoteichoic acid (n=24), linked, unsubstituted <=> 24 UDP + Isohexadecanoyllipoteichoic acid (n=24), linked, glucose substituted  (cytosol)
   Genes: 1590_._144_._peg_._1123 or 1590_._144_._peg_._1128 or 1590_._144_._peg_._1129 or 1590_._144_._peg_._1130

249. Lysolecithin 2,3-acylmutase (rxn02391_c), EC 5.4.1.1
   3-Lysolecithin <=> 2-Lysolecithin  (cytosol)
   Genes: 1590_._144_._peg_._688

250. ADP:alpha-D-aldose-1-phosphate adenylyltransferase (rxn06322_c), EC 2.7.7.36
   ADP + beta-L-Aldose 1-phosphate <=> Phosphate + H+ + ADP-aldose  (cytosol)
   Genes: 1590_._144_._peg_._1178

251. isopentadecanoyl-phosphatidate cytidylyltransferase (rxn10223_c), EC 2.7.7.41
   CTP + 1,2-diisopentadecanoyl-sn-glycerol 3-phosphate <=> PPi + H+ + CDP-1,2-diisopentadecanoylglycerol  (cytosol)
   Genes: 1590_._144_._peg_._1758

252. Dihydrolipoamide:NAD+ oxidoreductase (rxn01241_c), EC 1.8.1.4
   NAD + Dihydrolipoamide <=> NADH + H+ + Lipoamide  (cytosol)
   Genes: 1590_._144_._peg_._1901

253. 6-phospho-beta-D-glucosyl-(1->4)-D-glucose 6-phosphoglucohydrolase (rxn00608_c), EC 3.2.1.86
   H2O + cellobiose 6-phoshate => D-Glucose + D-glucose-6-phosphate  (cytosol)
   Genes: (1590_._144_._peg_._1198 or 1590_._144_._peg_._2420 or 1590_._144_._peg_._2421 or 1590_._144_._peg_._2614 or 1590_._144_._peg_._2715 or 1590_._144_._peg_._3027 or 1590_._144_._peg_._3039 or 1590_._144_._peg_._3040 or 1590_._144_._peg_._411) or (1590_._144_._peg_._1198 or 1590_._144_._peg_._2420 or 1590_._144_._peg_._2421 or 1590_._144_._peg_._2614 or 1590_._144_._peg_._2715 or 1590_._144_._peg_._3027 or 1590_._144_._peg_._3039 or 1590_._144_._peg_._3040 or 1590_._144_._peg_._411)

254. 8-methyl-trans-non-2-enoyl-ACP:NAD+ oxidoreductase (A-specific) (rxn05447_c), EC 1.3.1.0
   NADH + H+ + 8-methyl-trans-non-2-enoyl-ACP => NAD + 8-methyl-nonanoyl-ACP  (cytosol)
   Genes: 1590_._144_._peg_._1445

255. 8-methyl-nonanoyl-ACP:malonyl-[acyl-carrier-protein] C-acyltransferase (decarboxylating) (rxn05421_c), EC 2.3.1.0
   Malonyl-acyl-carrierprotein- + 8-methyl-nonanoyl-ACP => CO2 + ACP + 10-methyl-3-oxo-undecanoyl-ACP  (cytosol)
   Genes: (1590_._144_._peg_._1435 or 1590_._144_._peg_._534) and 1590_._144_._peg_._1439

256. Undecaprenyl-diphospho-N-acetylmuramoyl-(N-acetylglucosamine)- (rxn03409_c), EC 6.3.1.2
   ATP + NH3 + Undecaprenyl-diphospho-N-acetylmuramoyl--N-acetylglucosamine-L-ala-D-glu-meso-2-6-diaminopimeloyl-D-ala-D-ala => ADP + Phosphate + H+ + Undecaprenyl-diphospho-N-acetylmuramoyl-(N-acetylglucosamine)-L-alanyl-D-glutaminyl-meso-2,6-diaminopimeloyl-D-alanyl-D-alanine  (cytosol)
   Genes: 1590_._144_._peg_._1358

257. CDP-glycerol:poly(glycerophosphate) glycerophosphotransferase (rxn10192_c), EC 2.7.8.12
   45 CDPglycerol + N-Acetyl-beta-D-mannosaminyl-1,4-N-acetyl-D- glucosaminyldiphosphoundecaprenol <=> 45 CMP + 45 H+ + Prenol-45n teichoic acid  (cytosol)
   Genes: 1590_._144_._peg_._240

258. Poly(glycerol-phosphate) alpha-glucosyltransferase (rxn10193_c), EC 2.4.1.52
   45 UDP-glucose + Prenol-45n teichoic acid <=> 45 UDP + Prenol-45n teichoic acid-glucose substituted  (cytosol)
   Genes: 1590_._144_._peg_._1123 or 1590_._144_._peg_._1128 or 1590_._144_._peg_._1129 or 1590_._144_._peg_._1130

259. D-alanine-poly(phosphoribitol) ligase (rxn10191_c), EC 6.1.1.13
   45 ATP + 45 D-Alanine + Prenol-45n teichoic acid => 45 PPi + 45 AMP + 90 H+ + Prenol-45n teichoic acid-alanine substituted  (cytosol)
   Genes: 1590_._144_._peg_._1728 and 1590_._144_._peg_._1730 and 1590_._144_._peg_._1731

260. adenylate kinase (Inorganic triphosphate) (rxn10052_c)
   AMP + Triphosphate <=> ADP + PPi  (cytosol)
   Genes: 1590_._144_._peg_._913

261. rxn04133 (rxn04133_c)
   H2O + 5-Hydroxyisourate => CO2 + H+ + Allantoin  (cytosol)

262. Acetamide amidohydrolase (rxn00231_c), EC 3.5.1.4
   H2O + Acetamide => NH3 + Acetate  (cytosol)
   Genes: 1590_._144_._peg_._403

263. hydrogen peroxide reductase (thioredoxin) (rxn09296_c), EC 1.11.1.-
   H2O2 + trdrd => 2 H2O + trdox  (cytosol)
   Genes: Thioredoxin or Thioredoxin or Thioredoxin

264. trans-Octodec-2-enoyl-ACP:NAD+ oxidoreductase (A-specific) (rxn05464_c), EC 1.3.1.0
   NADH + H+ + trans-Octodec-2-enoyl-ACP => NAD + Octodecanoyl-ACP  (cytosol)
   Genes: 1590_._144_._peg_._1445

265. CDP-diacylglycerol synthetase (n-C14:0) (rxn08307_c), EC 2.7.7.41
   CTP + 1,2-ditetradecanoyl-sn-glycerol 3-phosphate <=> PPi + H+ + CDP-1,2-ditetradecanoylglycerol  (cytosol)
   Genes: 1590_._144_._peg_._1758

266. 2-dehydropantoate formaldehyde-lyase (3-methyl-2-oxobutanoate-forming) (rxn00905_c), EC 2.1.2.11, 4.1.2.12
   2-Dehydropantoate <=> Formaldehyde + 3-Methyl-2-oxobutanoate  (cytosol)
   Genes: 1590_._144_._peg_._2368

267. formaldehyde:NAD+ oxidoreductase (mycothiol-formylating) (rxn03618_c), EC 1.2.1.-, 1.2.1.66
   NAD + Formaldehyde + Mycothiol <=> NADH + H+ + S-Formylmycothiol  (cytosol)
   Genes: 1590_._144_._peg_._2251

268. rxn11584 (rxn11584_c), EC 3.1.8.1
   H2O + Aryl dialkyl phosphate <=> H+ + Phenol + Dialkyl phosphate  (cytosol)
   Genes: 1590_._144_._peg_._586

269. 2-octaprenylphenol hydroxylase (rxn12225_c)
   O2 + 2 2-Octaprenylphenol => 2 2-Octaprenyl-6-hydroxyphenol  (cytosol)

270. TECA4S (rxn10197_c)
   H2O + 30 UDP-glucose + 30 UDP-N-acetyl-D-galactosamine => 30 UDP + 30 H+ + 30 UMP + tcam  (cytosol)

271. Squalene epoxidase, endoplasmic reticular (NAD) (rxn13399_c)
   H2O + NAD + Squalene 2,3-oxide => NADH + O2 + H+ + Supraene  (cytosol)

272. Lysophospholipase L1 (2-acylglycerophosphoglycerol, n-C18:0) (periplasm) (rxn08815_c), EC 3.1.1.5
   H+ + ocdca + Glycerophosphoglycerol => H2O + 1-Acyl-sn-glycero-3-phosphoglycerol octadecanoyl  (cytosol)

273. Phospholipase A2 (phosphatidylglycerol, n-C18:0) (periplasm) (rxn09163_c), EC 3.1.1.4
   H+ + ocdca + 1-Acyl-sn-glycero-3-phosphoglycerol octadecanoyl => H2O + Phosphatidylglycerol dioctadecanoyl  (cytosol)

274. stearoyl-cardiolipin synthase (rxn10336_c)
   2 Phosphatidylglycerol dioctadecanoyl => Glycerol + Stearoylcardiolipin (B. subtilis)  (cytosol)

275. Adenosine 3',5'-bisphosphate 3'-phosphohydrolase (rxn00137_c), EC 3.1.3.7
   H2O + Adenosine 3-5-bisphosphate => Phosphate + AMP  (cytosol)

276. 2-octaprenyl-6-methoxyphenol hydroxylase (rxn12224_c)
   O2 + 2-Octaprenyl-6-methoxyphenol => H2O + 2-Octaprenyl-6-methoxy-1,4-benzoquinone  (cytosol)

277. Lysophospholipase L2 (2-acylglycerophosphoethanolamine, n-C18:0) (rxn08843_c), EC 3.1.1.5
   H+ + Glycerophosphoethanolamine + ocdca => H2O + 2-Acyl-sn-glycero-3-phosphoethanolamine (n-C18:0)  (cytosol)

278. Phospholipase A1 (phosphatidylethanolamine, n-C18:0) (periplasm) (rxn09135_c), EC 3.1.1.32
   H+ + ocdca + 2-Acyl-sn-glycero-3-phosphoethanolamine (n-C18:0) => H2O + phosphatidylethanolamine dioctadecanoyl  (cytosol)

279. Methyltransferase (rxn11944_c), EC 2.1.1.-
   S-Adenosyl-L-methionine + Tetrahydropteroyltri-L-glutamate => S-Adenosyl-homocysteine + H+ + 5-Methyltetrahydropteroyltri-L-glutamate  (cytosol)
   Genes: 1590_._144_._peg_._1176 or 1590_._144_._peg_._1600

280. S-Adenosyl-L-methionine:unsaturated-phospholipid methyltransferase (methenylating) (rxn06372_c), EC 2.1.1.16
   S-Adenosyl-L-methionine + Phospholipid olefinic fatty acid <=> S-Adenosyl-homocysteine + H+ + Phospholipid methylene fatty acid  (cytosol)
   Genes: 1590_._144_._peg_._2958

281. S-adenosylmethione:2-demthylmenaquinone methyltransferase (menaquinone 7) (rxn13661_c)
   S-Adenosyl-homocysteine + H+ + Menaquinone 7 => S-Adenosyl-L-methionine + 2dmmq7  (cytosol)

282. 1,4-dihydroxy-2-naphthoate octaprenyltransferase (rxn05267_c)
   NADH + CO2 + PPi + H+ + 2dmmq7 => NAD + 1-4-Dihydroxy-2-naphthoate + all-trans-Heptaprenyl diphosphate  (cytosol)

283. ADP:alpha-D-aldose-1-phosphate adenylyltransferase (rxn12158_c), EC 2.7.7.36
   ADP + Glucose-1-phosphate <=> Phosphate + ADPglucose  (cytosol)
   Genes: 1590_._144_._peg_._1178

284. glycogen synthase (ADPGlc) (rxn08615_c), EC 2.4.1.21
   ADPglucose + glycogen(n-1) <=> ADP + Glycogen  (cytosol)
   Genes: 1590_._144_._peg_._22

285. 1,4-alpha-glucan-branching enzyme (rxn05740_c)
   Phosphate + Glycogen <=> Glucose-1-phosphate + glycogen(n-1)  (cytosol)
   Genes: 1590_._144_._peg_._23

286. biotin-carboxyl-carrier-protein:carbon-dioxide ligase (ADP-forming) (rxn06672_c), EC 6.3.4.14
   ATP + H2CO3 + Holo-[carboxylase] <=> ADP + Phosphate + H+ + Carboxybiotin-carboxyl-carrier protein  (cytosol)
   Genes: (1590_._144_._peg_._1442 or 1590_._144_._peg_._536) and (1590_._144_._peg_._307 or 1590_._144_._peg_._720)

287. Acetyl-CoA:carbon-dioxide ligase (ADP-forming) (rxn06673_c), EC 6.4.1.2
   Acetyl-CoA + Carboxybiotin-carboxyl-carrier protein => Malonyl-CoA + Holo-[carboxylase]  (cytosol)
   Genes: (1590_._144_._peg_._1443 or 1590_._144_._peg_._537) and (1590_._144_._peg_._1444 or 1590_._144_._peg_._538)